# 2-Oxocarboxylic acid metabolism - Mucilaginibacter jinjuensis
KEGG pathway mjj01210
Organism: Mucilaginibacter jinjuensis (Prokaryotes > Bacteria > Bacteroidota > Mucilaginibacter)
Genes are placed on KEGG's reference pathway by orthology. The organism may not use every step.
Class: Pathway map

2-Oxocarboxylic acids, also called 2-oxo acids and alpha-keto acids, are the most elementary set of metabolites that includes pyruvate (2-oxopropanoate), 2-oxobutanoate, oxaloacetate (2-oxosuccinate) and 2-oxoglutarate. This diagram illustrates the architecture of chain extension and modification reaction modules for 2-oxocarboxylic acids. The chain extension module RM001 is a tricarboxylic pathway where acetyl-CoA derived carbon is used to extend the chain length by one. The chain modification modules RM002 (including RM032) and RM033, together with a reductive amination step (RC00006 or RC00036), generate basic and branched-chain amino acids, respectively. The modification module RM030 is used in the biosynthesis of glucosinolates, a class of plant secondary metabolites, for conversion to oxime followed by addition of thio-glucose moiety. Furthermore, the chain extension from 2-oxoadipate to 2-oxosuberate is followed by coenzyme B biosynthesis in methonogenic archaea.

## Valine/isoleucine biosynthesis, pyruvate => valine / 2-oxobutanoate => isoleucine (module M00019, complete in this genome)
Step 1: Pyruvate => (S)-2-Acetolactate. (S)-2-Acetolactate + CO2 <=> 2 Pyruvate (R00226, EC 2.2.1.6). Catalysed by acetolactate synthase I/II/III large subunit: ilvB (PQO05_21545); acetolactate synthase I/III small subunit: ilvN (PQO05_21550).
Step 2: (S)-2-Acetolactate <=> 3-Hydroxy-3-methyl-2-oxobutanoic acid (R05071, EC 1.1.1.86). Catalysed by ketol-acid reductoisomerase: ilvC (PQO05_21555).
Step 3: 3-Hydroxy-3-methyl-2-oxobutanoic acid => (R)-2,3-Dihydroxy-3-methylbutanoate. (R)-2,3-Dihydroxy-3-methylbutanoate + NADP+ <=> 3-Hydroxy-3-methyl-2-oxobutanoic acid + NADPH + H+ (R04440, EC 1.1.1.86). Catalysed by ketol-acid reductoisomerase: ilvC.
Alternative to steps 2-3: (S)-2-Acetolactate => (R)-2,3-Dihydroxy-3-methylbutanoate. (R)-2,3-Dihydroxy-3-methylbutanoate + NADP+ <=> (S)-2-Acetolactate + NADPH + H+ (R04439, EC 1.1.1.86). Catalysed by ketol-acid reductoisomerase: ilvC.
Step 4: (R)-2,3-Dihydroxy-3-methylbutanoate => 3-Methyl-2-oxobutanoic acid. (R)-2,3-Dihydroxy-3-methylbutanoate <=> 3-Methyl-2-oxobutanoic acid + H2O (R04441, EC 4.2.1.9). Catalysed by dihydroxy-acid dehydratase: ilvD (PQO05_21540).
Step 5: 3-Methyl-2-oxobutanoic acid <=> L-Valine. L-Valine + 2-Oxoglutarate <=> 3-Methyl-2-oxobutanoic acid + L-Glutamate (R01214, EC 2.6.1.42). Catalysed by branched-chain amino acid aminotransferase: PQO05_02825.
Step 6: New starting compound: 2-Oxobutanoate => (S)-2-Aceto-2-hydroxybutanoate. Pyruvate + 2-Oxobutanoate <=> (S)-2-Aceto-2-hydroxybutanoate + CO2 (R08648, EC 2.2.1.6). Catalysed by acetolactate synthase I/II/III large subunit: ilvB; acetolactate synthase I/III small subunit: ilvN.
Step 7: (S)-2-Aceto-2-hydroxybutanoate <=> (R)-3-Hydroxy-3-methyl-2-oxopentanoate (R05069, EC 1.1.1.86). Catalysed by ketol-acid reductoisomerase: ilvC.
Step 8: (R)-3-Hydroxy-3-methyl-2-oxopentanoate => (R)-2,3-Dihydroxy-3-methylpentanoate. (R)-2,3-Dihydroxy-3-methylpentanoate + NADP+ <=> (R)-3-Hydroxy-3-methyl-2-oxopentanoate + NADPH + H+ (R05068, EC 1.1.1.86). Catalysed by ketol-acid reductoisomerase: ilvC.
Step 9: (R)-2,3-Dihydroxy-3-methylpentanoate => (S)-3-Methyl-2-oxopentanoic acid. (R)-2,3-Dihydroxy-3-methylpentanoate <=> (S)-3-Methyl-2-oxopentanoic acid + H2O (R05070, EC 4.2.1.9). Catalysed by dihydroxy-acid dehydratase: ilvD.
Step 10: (S)-3-Methyl-2-oxopentanoic acid <=> L-Isoleucine. L-Isoleucine + 2-Oxoglutarate <=> (S)-3-Methyl-2-oxopentanoic acid + L-Glutamate (R02199, EC 2.6.1.42). Catalysed by branched-chain amino acid aminotransferase: PQO05_02825.

## Citrate cycle, first carbon oxidation, oxaloacetate => 2-oxoglutarate (module M00010, complete in this genome)
Step 1: Oxaloacetate + Acetyl-CoA => Citrate. Citrate + CoA <=> Acetyl-CoA + H2O + Oxaloacetate (R00351, EC 2.3.3.1). Catalysed by citrate synthase: PQO05_19535.
Step 2: Citrate => Isocitrate. Citrate <=> cis-Aconitate + H2O (R01325, EC 4.2.1.3). Catalysed by aconitate hydratase A / 2-methylisocitrate dehydratase: PQO05_22590. Then: Isocitrate <=> cis-Aconitate + H2O (R01900, EC 4.2.1.3). Catalysed by aconitate hydratase A / 2-methylisocitrate dehydratase: PQO05_22590. Alternatively: Citrate <=> Isocitrate (R01324, EC 4.2.1.3). Catalysed by aconitate hydratase A / 2-methylisocitrate dehydratase: PQO05_22590.
Step 3: Isocitrate => 2-Oxoglutarate. Isocitrate + NADP+ <=> Oxalosuccinate + NADPH + H+ (R01899, EC 1.1.1.42). Catalysed by isocitrate dehydrogenase: PQO05_06435. Then: Oxalosuccinate <=> 2-Oxoglutarate + CO2 (R00268, EC 1.1.1.42). Catalysed by isocitrate dehydrogenase: PQO05_06435. Alternatively: Isocitrate + NADP+ <=> 2-Oxoglutarate + CO2 + NADPH + H+ (R00267, EC 1.1.1.42). Catalysed by isocitrate dehydrogenase: PQO05_06435.

## Leucine biosynthesis, 2-oxoisovalerate => 2-oxoisocaproate (module M00432, complete in this genome)
Step 1: 3-Methyl-2-oxobutanoic acid + Acetyl-CoA => alpha-Isopropylmalate. alpha-Isopropylmalate + CoA <=> Acetyl-CoA + 3-Methyl-2-oxobutanoic acid + H2O (R01213, EC 2.3.3.13). Catalysed by 2-isopropylmalate synthase: PQO05_21585.
Step 2: alpha-Isopropylmalate => (2R,3S)-3-Isopropylmalate. alpha-Isopropylmalate <=> 2-Isopropylmaleate + H2O (R03968, EC 4.2.1.33). Catalysed by 3-isopropylmalate/(R)-2-methylmalate dehydratase large subunit: leuC (PQO05_21560); 3-isopropylmalate/(R)-2-methylmalate dehydratase small subunit: leuD (PQO05_21565). Then: (2R,3S)-3-Isopropylmalate <=> 2-Isopropylmaleate + H2O (R04001, EC 4.2.1.33). Catalysed by 3-isopropylmalate/(R)-2-methylmalate dehydratase large subunit: leuC; 3-isopropylmalate/(R)-2-methylmalate dehydratase small subunit: leuD.
Step 3: (2R,3S)-3-Isopropylmalate => 4-Methyl-2-oxopentanoate. (2R,3S)-3-Isopropylmalate + NAD+ <=> (2S)-2-Isopropyl-3-oxosuccinate + NADH + H+ (R04426, EC 1.1.1.85). Catalysed by 3-isopropylmalate dehydrogenase: leuB (PQO05_21575). Then: 4-Methyl-2-oxopentanoate + CO2 <=> (2S)-2-Isopropyl-3-oxosuccinate (R01652). Non-enzymatic.

## Ornithine biosynthesis, glutamate => ornithine (module M00028, partly present)
Step 1: L-Glutamate => N-Acetyl-L-glutamate. Reaction R00259. No gene is listed for this step.
Step 2: N-Acetyl-L-glutamate => N-Acetyl-L-glutamate 5-phosphate. ATP + N-Acetyl-L-glutamate <=> ADP + N-Acetyl-L-glutamate 5-phosphate (R02649, EC 2.7.2.8). Catalysed by acetylglutamate kinase: argB (PQO05_16100).
Step 3: N-Acetyl-L-glutamate 5-phosphate => N-Acetyl-L-glutamate 5-semialdehyde. N-Acetyl-L-glutamate 5-semialdehyde + Orthophosphate + NADP+ <=> N-Acetyl-L-glutamate 5-phosphate + NADPH + H+ (R03443, EC 1.2.1.38). Catalysed by N-acetyl-gamma-glutamyl-phosphate reductase: argC (PQO05_16065).
Step 4: N-Acetyl-L-glutamate 5-semialdehyde => N-Acetylornithine. N-Acetylornithine + 2-Oxoglutarate <=> N-Acetyl-L-glutamate 5-semialdehyde + L-Glutamate (R02283, EC 2.6.1.11). Catalysed by acetylornithine/N-succinyldiaminopimelate aminotransferase: PQO05_16070.
Step 5: N-Acetylornithine => L-Ornithine. N-Acetylornithine + H2O <=> Acetate + L-Ornithine (R00669, EC 3.5.1.16). Catalysed by acetylornithine deacetylase: PQO05_00765, PQO05_21005.

## Isoleucine biosynthesis, pyruvate => 2-oxobutanoate (module M00535, partly present)
Step 1: Pyruvate => (R)-2-Methylmalate. Reaction R07399. No gene is listed for this step.
Step 2: (R)-2-Methylmalate => 2-Methylmaleate. (R)-2-Methylmalate <=> 2-Methylmaleate + H2O (R03896, EC 4.2.1.35). Catalysed by 3-isopropylmalate/(R)-2-methylmalate dehydratase large subunit: leuC; 3-isopropylmalate/(R)-2-methylmalate dehydratase small subunit: leuD.
Step 3: 2-Methylmaleate => D-erythro-3-Methylmalate. 2-Methylmaleate + H2O <=> D-erythro-3-Methylmalate (R03898, EC 4.2.1.35). Catalysed by 3-isopropylmalate/(R)-2-methylmalate dehydratase large subunit: leuC; 3-isopropylmalate/(R)-2-methylmalate dehydratase small subunit: leuD.
Step 4: D-erythro-3-Methylmalate => 2-Oxobutanoate. 2-Oxobutanoate + CO2 + NADH + H+ <=> D-erythro-3-Methylmalate + NAD+ (R00994, EC 1.1.1.85). Catalysed by 3-isopropylmalate dehydrogenase: leuB.

## Further reactions
L-Aspartate => 4-Phospho-L-aspartate. ATP + L-Aspartate <=> ADP + 4-Phospho-L-aspartate (R00480, EC 2.7.2.4). Catalysed by aspartate kinase: PQO05_13740, PQO05_15790, PQO05_16110.
4-Phospho-L-aspartate => L-Aspartate 4-semialdehyde. L-Aspartate 4-semialdehyde + Orthophosphate + NADP+ <=> 4-Phospho-L-aspartate + NADPH + H+ (R02291, EC 1.2.1.11). Catalysed by aspartate-semialdehyde dehydrogenase: PQO05_23450.
Links 2-Oxoglutarate + L-Phenylalanine and L-Glutamate + Phenylpyruvate. L-Phenylalanine + 2-Oxoglutarate <=> Phenylpyruvate + L-Glutamate (R00694, EC 2.6.1.1). Catalysed by aspartate aminotransferase: PQO05_15085, PQO05_19890.
Links 2-Oxoglutarate + L-Tyrosine and L-Glutamate + 3-(4-Hydroxyphenyl)pyruvate. L-Tyrosine + 2-Oxoglutarate <=> 3-(4-Hydroxyphenyl)pyruvate + L-Glutamate (R00734, EC 2.6.1.1). Catalysed by aspartate aminotransferase: PQO05_15085, PQO05_19890.
2-Oxoglutarate => Succinyl-CoA. 2-Oxoglutarate + CoA + NAD+ <=> Succinyl-CoA + CO2 + NADH + H+ (R08549, EC 1.2.1.105). Catalysed by 2-oxoglutarate dehydrogenase E1 component: PQO05_22135; dihydrolipoyl dehydrogenase: lpdA (PQO05_12600), lpdA (PQO05_17350), lpdA (PQO05_21305); 2-oxoglutarate dehydrogenase E2 component (dihydrolipoamide succinyltransferase): PQO05_14580, odhB (PQO05_22130).
2-Oxoadipate => Glutaryl-CoA. 2-Oxoadipate + CoA + NAD+ <=> Glutaryl-CoA + CO2 + NADH + H+ (R01933, EC 1.2.1.-). Catalysed by dihydrolipoyl dehydrogenase: lpdA; 2-oxoglutarate dehydrogenase E2 component (dihydrolipoamide succinyltransferase): PQO05_14580, odhB.
Pyruvate => Acetyl-CoA. Pyruvate + CoA + NAD+ <=> Acetyl-CoA + CO2 + NADH + H+ (R00209, EC 1.2.1.104). Catalysed by pyruvate dehydrogenase E1 component subunit alpha: pdhA (PQO05_25140); pyruvate dehydrogenase E1 component subunit beta: PQO05_26275; dihydrolipoyl dehydrogenase: lpdA; pyruvate dehydrogenase E2 component (dihydrolipoyllysine-residue acetyltransferase): PQO05_25135.
3-Methyl-2-oxobutanoic acid => 2-Methylpropanoyl-CoA. 3-Methyl-2-oxobutanoic acid + CoA + NAD+ <=> 2-Methylpropanoyl-CoA + CO2 + NADH + H+ (R01210, EC 1.2.1.25). Catalysed by dihydrolipoyl dehydrogenase: lpdA; 2-oxoisovalerate dehydrogenase E1 component: PQO05_25710.
2-Oxobutanoate <=> (S)-2-Aminobutanoate. (S)-2-Aminobutanoate + 2-Oxoglutarate <=> 2-Oxobutanoate + L-Glutamate (R10991, EC 2.6.1.42). Catalysed by branched-chain amino acid aminotransferase: PQO05_02825.
(S)-3-Methyl-2-oxopentanoic acid => (S)-2-Methylbutanoyl-CoA. (S)-3-Methyl-2-oxopentanoic acid + CoA + NAD+ <=> (S)-2-Methylbutanoyl-CoA + CO2 + NADH + H+ (R03171, EC 1.2.1.25). Catalysed by dihydrolipoyl dehydrogenase: lpdA; 2-oxoisovalerate dehydrogenase E1 component: PQO05_25710.
Oxaloacetate <=> L-Aspartate. L-Aspartate + 2-Oxoglutarate <=> Oxaloacetate + L-Glutamate (R00355, EC 2.6.1.1). Catalysed by aspartate aminotransferase: PQO05_15085, PQO05_19890.
alpha-Isopropylmalate => (2R,3S)-3-Isopropylmalate. (2R,3S)-3-Isopropylmalate <=> alpha-Isopropylmalate (R10170, EC 4.2.1.33). Catalysed by 3-isopropylmalate/(R)-2-methylmalate dehydratase large subunit: leuC; 3-isopropylmalate/(R)-2-methylmalate dehydratase small subunit: leuD.
(2R,3S)-3-Isopropylmalate => 4-Methyl-2-oxopentanoate. (2R,3S)-3-Isopropylmalate + NAD+ <=> 4-Methyl-2-oxopentanoate + CO2 + NADH + H+ (R10052, EC 1.1.1.85). Catalysed by 3-isopropylmalate dehydrogenase: leuB.
4-Methyl-2-oxopentanoate <=> L-Leucine. L-Leucine + 2-Oxoglutarate <=> 4-Methyl-2-oxopentanoate + L-Glutamate (R01090, EC 2.6.1.42). Catalysed by branched-chain amino acid aminotransferase: PQO05_02825.
4-Methyl-2-oxopentanoate => 3-Methylbutanoyl-CoA. 4-Methyl-2-oxopentanoate + CoA + NAD+ <=> 3-Methylbutanoyl-CoA + CO2 + NADH + H+ (R01651, EC 1.2.1.25). Catalysed by dihydrolipoyl dehydrogenase: lpdA; 2-oxoisovalerate dehydrogenase E1 component: PQO05_25710.
2-(2'-Methylthio)ethylmalic acid <=> 3-(2'-Methylthio)ethylmalic acid (R08620, EC 4.2.1.170). Catalysed by 3-isopropylmalate/(R)-2-methylmalate dehydratase large subunit: leuC.
Links 2-Oxo-5-methylthiopentanoic acid and Homomethionine. 2-Oxo-5-methylthiopentanoic acid + L-Amino acid <=> Homomethionine + 2-Oxo acid (R08622, EC 2.6.1.-). Catalysed by branched-chain amino acid aminotransferase: PQO05_02825.
2-(3'-Methylthio)propylmalic acid <=> 3-(3'-Methylthio)propylmalic acid (R08624, EC 4.2.1.170). Catalysed by 3-isopropylmalate/(R)-2-methylmalate dehydratase large subunit: leuC.
Links 2-Oxo-6-methylthiohexanoic acid and Dihomomethionine. 2-Oxo-6-methylthiohexanoic acid + L-Amino acid <=> Dihomomethionine + 2-Oxo acid (R08626, EC 2.6.1.-). Catalysed by branched-chain amino acid aminotransferase: PQO05_02825.
2-(4'-Methylthio)butylmalic acid <=> 3-(4'-Methylthio)butylmalic acid (R08628, EC 4.2.1.170). Catalysed by 3-isopropylmalate/(R)-2-methylmalate dehydratase large subunit: leuC.
2-(5'-Methylthio)pentylmalic acid <=> 3-(5'-Methylthio)pentylmalic acid (R08634, EC 4.2.1.170). Catalysed by 3-isopropylmalate/(R)-2-methylmalate dehydratase large subunit: leuC.
2-(6'-Methylthio)hexylmalic acid <=> 3-(6'-Methylthio)hexylmalic acid (R08641, EC 4.2.1.170). Catalysed by 3-isopropylmalate/(R)-2-methylmalate dehydratase large subunit: leuC.
2-(7'-Methylthio)heptylmalic acid <=> 3-(7'-Methylthio)heptylmalic acid (R08645, EC 4.2.1.170). Catalysed by 3-isopropylmalate/(R)-2-methylmalate dehydratase large subunit: leuC.

## Modules complete in this genome
Valine/isoleucine biosynthesis, pyruvate => valine / 2-oxobutanoate => isoleucine (M00019)
Citrate cycle, first carbon oxidation, oxaloacetate => 2-oxoglutarate (M00010)
Leucine biosynthesis, 2-oxoisovalerate => 2-oxoisocaproate (M00432)
Pyruvate oxidation, pyruvate => acetyl-CoA (M00307)
